# Cardiolipin Biosynthesis CL(15:0/i-17:0/i-17:0/i-19:0) (SMP0223264)

Organism: Homo sapiens
Category: Metabolite Pathway / Metabolic

## Summary
Cardiolipin (CL) is an important component of the inner mitochondrial membrane where it constitutes about 20% of the total lipid composition. It is essential for the optimal function of numerous enzymes that are involved in mitochondrial energy metabolism (Wikipedia). Cardiolipin biosynthesis occurs mainly in the mitochondria, but there also exists an alternative synthesis route for CDP-diacylglycerol that takes place in the endoplasmic reticulum. This second route may supplement this pathway. All membrane-localized enzymes are coloured dark green in the image. First, dihydroxyacetone phosphate (or glycerone phosphate) from glycolysis is used by the cytosolic enzyme glycerol-3-phosphate dehydrogenase [NAD(+)] to synthesize sn-glycerol 3-phosphate. Second, the mitochondrial outer membrane enzyme glycerol-3-phosphate acyltransferase esterifies an acyl-group to the sn-1 position of sn-glycerol 3-phosphate to form 1-acyl-sn-glycerol 3-phosphate (lysophosphatidic acid or LPA). Third, the enzyme 1-acyl-sn-glycerol-3-phosphate acyltransferase converts LPA into phosphatidic acid (PA or 1,2-diacyl-sn-glycerol 3-phosphate) by esterifying an acyl-group to the sn-2 position of the glycerol backbone. PA is then transferred to the inner mitochondrial membrane to continue cardiolipin synthesis. Fourth, magnesium-dependent phosphatidate cytidylyltransferase catalyzes the conversion of PA into CDP-diacylglycerol. Fifth, CDP-diacylglycerol--glycerol-3-phosphate 3-phosphatidyltransferase synthesizes phosphatidylglycerophosphate (PGP). Sixth, phosphatidylglycerophosphatase and protein-tyrosine phosphatase dephosphorylates PGP to form phosphatidylglycerol (PG). Last, cardiolipin synthase catalyzes the synthesis of cardiolipin by transferring a phosphatidyl group from a second CDP-diacylglycerol to PG. It requires a divalent metal cation cofactor.

## Reactions among these elements
1. Dihydroxyacetone phosphate + NADH => Glycerol 3-phosphate + NAD; enzyme: Glycerol-3-phosphate dehydrogenase [NAD(+)], cytoplasmic (GPD1)
2. CDP-DG(15:0/15:0) + Glycerol 3-phosphate => PGP(15:0/15:0) + Cytidine monophosphate; enzyme: CDP-diacylglycerol--glycerol-3-phosphate 3-phosphatidyltransferase, mitochondrial

## Proteins
Glycerol-3-phosphate dehydrogenase [NAD(+)], cytoplasmic (GPD1, P21695); 1-Acyl-sn-glycerol-3-phosphate acyltransferase epsilon (AGPAT5, Q9NUQ2); Phosphatidate cytidylyltransferase 2 (CDS2, O95674); CDP-diacylglycerol--glycerol-3-phosphate 3-phosphatidyltransferase, mitochondrial (PGS1, Q32NB8); Phosphatidylglycerophosphatase and protein-tyrosine phosphatase 1 (PTPMT1, Q8WUK0); Cardiolipin synthase (CRLS1, Q9UJA2); Glycerol-3-phosphate acyltransferase

## Genes in the diagram
GPAM

## Metabolites
CDP-DG(15:0/15:0); Coenzyme A; Cytidine monophosphate; Cytidine triphosphate; Dihydroxyacetone phosphate; Glycerol 3-phosphate; Hydrogen Ion; LysoPA(15:0/0:0); NAD; NADH; Oleoyl-CoA; PA(15:0/15:0); PG(16:0/16:0); PGP(15:0/15:0); Phosphate; Pyrophosphate; Tetradecanoyl-CoA ; Water

## References
PMID 16678169, PMID 21173190, PMID 22409430, PMID 16460752, PMID 24549054, PMID 7772607, PMID 14702039, PMID 17974005